# Cardiolipin Biosynthesis CL(14:0/14:1(9Z)/18:1(9Z)/22:1(9Z)) (PW008633)

Organism: Saccharomyces cerevisiae S288C
Source: YMDB

## Reactions of these enzymes among the pathway's metabolites
1. PA(14:0/14:1(9Z)) + Hydrogen Ion + Cytidine triphosphate => Pyrophosphate + CDP-DG(14:0/14:1(9Z)); enzyme: Phosphatidate cytidylyltransferase (CDS1), Phosphatidate cytidylyltransferase, mitochondrial (TAM41)
2. CDP-DG(14:0/14:1(9Z)) + Glycerol 3-phosphate => PGP(16:0/16:0) + Hydrogen Ion + Cytidine monophosphate; enzyme: CDP-diacylglycerol--glycerol-3-phosphate 3-phosphatidyltransferase (PGS1)
3. PGP(16:0/16:0) + water => phosphate + PG(16:0/16:0); enzyme: Phosphatidylglycerophosphatase GEP4, mitochondrial (GEP4)
4. PG(16:0/16:0) + CDP-DG(18:1(9Z)/22:1(9Z)) => Cytidine monophosphate + Hydrogen Ion + CL(14:0/14:1(9Z)/18:1(9Z)/22:1(9Z)); enzyme: Cardiolipin synthase (CRD1)
5. CL(14:0/14:1(9Z)/18:1(9Z)/22:1(9Z)) => 1-MLCL(0:0/14:0/14:1(9Z)/18:1(9Z)); enzyme: Cld1p (N1P9W4)
6. 2-MLCL(14:0/14:1(9Z)/18:1(9Z)/0:0) => CL(14:0/14:1(9Z)/18:1(9Z)/22:1(9Z)); enzyme: Taz1p (N1NWI7)

## Proteins
Probable 1-acyl-sn-glycerol-3-phosphate acyltransferase (SLC1, YDL052C, P33333); Glycerol-3-phosphate O-acyltransferase 1 (GPT1, YBL011W, P32784); Glycerol-3-phosphate O-acyltransferase 2 (GPT2, YKR067W, P36148); Lysophospholipid acyltransferase (ALE1, YOR175C, Q08548); CDP-diacylglycerol--glycerol-3-phosphate 3-phosphatidyltransferase (PGS1, YCL004W, P25578); Phosphatidate cytidylyltransferase (CDS1, YBR029C, P38221); Cardiolipin synthase (CRD1, YDL142C, Q07560); Lipase 5 (TGL5, YOR081C, Q12043); Lipase 4 (TGL4, YKR089C, P36165); Phosphatidylglycerophosphatase GEP4, mitochondrial (GEP4, YHR100C, P38812); Taz1p (N1NWI7); Cld1p (N1P9W4); Mitochondrial distribution and morphology protein 35 (MDM35, YKL053C-A, O60200); Mitochondrial distribution and morphology protein 10 (MDM10, YAL010C, P18409); Maintenance of mitochondrial morphology protein 1 (MMM1, YLL006W, P41800); Mitochondrial distribution and morphology protein 34 (MDM34, YGL219C, P53083); Phosphatidate cytidylyltransferase, mitochondrial (TAM41, YGR046W, P53230); Protein UPS1, mitochondrial (UPS1, YLR193C, Q05776); Lysophosphatidic acid:oleoyl-CoA acyltransferase 1 (LOA1, YPR139C, Q06508); Mitochondrial distribution and morphology protein 12 (MDM12, YOL009C, Q92328)

## Metabolites
Coenzyme A; Glycerol 3-phosphate; Pyrophosphate; LPA(16:0/0:0); Cytidine triphosphate; Palmityl-CoA; Dihydroxyacetone phosphate; Cytidine monophosphate; NADPH; NADP; hexadec-2-enoyl-CoA; palmitoyl-CoA; hydron; water; phosphate; PA(16:0/16:1(9Z)); CL(14:0/14:1(9Z)/18:1(9Z)/22:1(9Z)); 1-MLCL(0:0/14:0/14:1(9Z)/18:1(9Z)); 2-MLCL(14:0/14:1(9Z)/18:1(9Z)/0:0); CDP-DG(14:0/14:1(9Z)); CDP-DG(18:1(9Z)/22:1(9Z)); PA(14:0/14:1(9Z)); PGP(16:0/16:0); PG(16:0/16:0); Glycerone phosphate